phospholipid biosynthesis (CL(16:1(9Z)/17:0cycw7c/14:0/17:0cycw7c)) (PW001959)

Organism: Escherichia coli K-12 MG1655
Source: ECMDB

Reactions of these enzymes among the pathway's metabolites
1. Dihydroxyacetone phosphate + Hydrogen Ion + NADPH => NADP + Glycerol 3-phosphate; enzyme: Glycerol-3-phosphate dehydrogenase [NAD(P)+] (gpsA)

Proteins
1-acyl-sn-glycerol-3-phosphate acyltransferase (plsC, b3018, P26647); Acyl carrier protein (acpP, b1094, P0A6A8); CDP-diacylglycerol--glycerol-3-phosphate 3-phosphatidyltransferase (pgsA, b1912, P0ABF8); Cardiolipin synthase C (clsC, b1046, P75919); Glycerol-3-phosphate acyltransferase (plsB, b4041, P0A7A7); Glycerol-3-phosphate dehydrogenase [NAD(P)+] (gpsA, b3608, P0A6S7); Phosphatidate cytidylyltransferase (cdsA, b0175, P0ABG1); Phosphatidylglycerophosphatase A (pgpA, b0418, P18200); Phosphatidylglycerophosphatase B (pgpB, b1278, P0A924); Phosphatidylserine decarboxylase proenzyme (psd, b4160, P0A8K1)

Metabolites
CDP-DG(16:1(9Z)/17:0cycw7c); CL(16:1(9Z)/17:0cycw7c/14:0/17:0cycw7c); Carbon dioxide; Coenzyme A; Cytidine monophosphate; Cytidine triphosphate; DG(16:1(9Z)/17:0cycw7c/0:0); DG(19:1(9Z)/18:1(9Z)/0:0); Dihydroxyacetone phosphate; Ethanolamine; Glycerol 3-phosphate; Hydrogen ion; LPA(18:1(9Z)/0:0); NADP; NADPH; Octadecenoyl-CoA (N-C18:1CoA); PE(14:0(3-OH)/17:0cycw7c); PG(16:1(9Z)/17:0cycw7c); PGP(16:1(9Z)/17:0cycw7c); PS(14:0/17:0cycw7c); Phosphate; Pyrophosphate; Stearoyl-CoA; Water